Pyruvate metabolism in Pelobacter propionicus DSM 2379
Subsystem of KBase model GCF_000015045.1, a genome-scale metabolic model of Pelobacter propionicus DSM 2379. It holds 3 reactions and 5 genes.
The model file names no subsystems; reactions are grouped by the subsystem or pathway that their identifiers have in BiGG, VMH, KEGG or MetaCyc, so a group may be only a fragment of its pathway.

1. ATP:pyruvate,water phosphotransferase (rxn00147_c0), EC 2.7.9.2
   H2O + ATP + Pyruvate → Phosphate + AMP + Phosphoenolpyruvate + 3 H+  (cytosol)
   Genes: PPRO_RS14100 and PPRO_RS01550
   KEGG R00199

2. phosphate:oxaloacetate carboxy-lyase (adding phosphate;phosphoenolpyruvate-forming) (rxn00251_c0), EC 4.1.1.31
   Phosphate + Oxaloacetate + H+ ⇌ H2O + CO2 + Phosphoenolpyruvate  (cytosol)
   Genes: PPRO_RS14760
   KEGG R00345

3. ATP:pyruvate,phosphate phosphotransferase (rxn00151_c0), EC 2.7.9.1
   ATP + Phosphate + Pyruvate ⇌ PPi + AMP + Phosphoenolpyruvate + 2 H+  (cytosol)
   Genes: PPRO_RS03130 and PPRO_RS17470
   KEGG R00206

Genes: PPRO_RS14100, PPRO_RS01550, PPRO_RS14760, PPRO_RS03130, PPRO_RS17470